One subsystem of AGORA2 Enterococcus faecalis B15725, a genome-scale metabolic model of Enterococcus faecalis B15725, version 2.01: 11 reactions and 13 genes.

- apoprotein + Coenzyme A → acyl carrier protein + proton + adenosine 3,5-bismonophosphate(4-) in the cytosol. acyl-carrier protein synthase (EC 2.7.8.7), encoded by Q93_RS16460. MetaNetX MNXR81542.
- 3-methyl-2-oxobutanoate + Water + 5,10-Methylenetetrahydrofolate → 2-Dehydropantoate + 5,6,7,8-Tetrahydrofolate in the cytosol. 3-methyl-2-oxobutanoate hydroxymethyltransferase (EC 2.1.2.11), encoded by 1151186.3.51.peg or 1151186.3.67.peg. MetaNetX MNXR3626.
- 2-Dehydropantoate + proton + Nicotinamide adenine dinucleotide phosphate - reduced → Nicotinamide adenine dinucleotide phosphate + (R)-Pantoate in the cytosol. 2-dehydropantoate 2-reductase (EC 1.1.1.169), encoded by 1151186.3.1319.peg or 1151186.3.549.peg.
- beta-alanine + ATP + (R)-Pantoate → AMP + proton + (R)-Pantothenate + Diphosphate in the cytosol. pantothenate synthase (EC 6.3.2.1), encoded by 1151186.3.47.peg or 1151186.3.48.peg. MetaNetX MNXR4088.
- ATP + (R)-Pantothenate → D-4-Phosphopantothenate + ADP + proton in the cytosol. Pantothenate Kinase (EC 2.7.1.33), encoded by 1151186.3.2559_7.peg. Rhea 16376; KEGG R03018; MetaNetX MNXR103050.
- D-4-Phosphopantothenate + ATP + L-cysteine → N-((R)-4-Phosphopantothenoyl)-L-cysteine + AMP + proton + Diphosphate in the cytosol. Phosphopantothenate-Cysteine Ligase (EC 6.3.2.-, 6.3.2.5), encoded by Q93_RS07725. Rhea 25159; KEGG R04230; MetaNetX MNXR103120.
- N-((R)-4-Phosphopantothenoyl)-L-cysteine + proton → Carbon dioxide + Pantetheine 4-phosphate in the cytosol. Phosphopantothenoylcysteine Decarboxylase (EC 4.1.1.36), encoded by 1151186.3.711.peg. Rhea 16796; KEGG R03269; MetaNetX MNXR103098.
- ATP + proton + Pantetheine 4-phosphate → Dephospho-CoA + Diphosphate in the cytosol. Phosphopantetheine Adenylyltransferase (Ec 2.7.7.3), encoded by 1151186.3.555_15.peg. MetaNetX MNXR4514.
- ATP + Dephospho-CoA → ADP + Coenzyme A + proton in the cytosol. Dephospho Coenzyme A Kinase (EC 2.7.1.24), encoded by 1151186.3.1622_12.peg. Rhea 18248; KEGG R00130; MetaNetX MNXR97762.
- ATP + pantetheine ⇌ ADP + proton + Pantetheine 4-phosphate in the cytosol. ATP:Pantothenate 4-Phosphotransferase (EC 2.7.1.33), encoded by 1151186.3.2559_7.peg. MetaNetX MNXR5843.
- D-4-Phosphopantothenate + CTP + L-cysteine → N-((R)-4-Phosphopantothenoyl)-L-cysteine + CMP + proton + Diphosphate in the cytosol. (R)-4-Phosphopantothenate:L-Cysteine Ligase Ec:6.3.2.5, encoded by 1151186.3.710.peg. MetaNetX MNXR4400.

Genes: Q93_RS16460, 1151186.3.1622_12.peg, 1151186.3.1319.peg, 1151186.3.549.peg, 1151186.3.51.peg, 1151186.3.67.peg, 1151186.3.47.peg, 1151186.3.48.peg, 1151186.3.2559_7.peg, 1151186.3.711.peg, Q93_RS07725, 1151186.3.555_15.peg, 1151186.3.710.peg

Subsystem: CoA synthesis